One subsystem of Reference model reut, a genome-scale metabolic model of Cupriavidus necator H16: 1 reaction.

1. catalase, EC 1.11.1.6
   2 H2O2 => 2 H2O + Oxygen  (cytosol)

Subsystem: Unassigned